Zeatin biosynthesis in Salinibacter ruber (strain M8)
Subsystem of Path2Models BMID000000140285, a genome-scale metabolic model of Salinibacter ruber (strain M8). It holds 2 reactions and 1 gene.
The model assigns no subsystems; reactions are grouped by the KEGG pathway of their KEGG reaction, so a group may be only a fragment of its pathway. Arrows are two-way because the pipeline did not curate directions.

- Dimethylallyl diphosphate + polynucleotide <-> diphosphate(3-) + tRNA containing 6-isopentenyladenosine in the intracellular. delta2-isopentenyl-diphosphate:tRNA isopentenyltransferase (EC 2.5.1.75, 2.5.1.8), encoded by SRM_01697.
- cis-zeatin riboside monophosphate <-> cis-prenyl-tRNA in the intracellular. R08078, no gene assigned.